Methane metabolism in Faecalibacterium prausnitzii 1 (metagenomic species pangenome msp_0301)
Subsystem of Gut microbiome atlas model msp_0301, a genome-scale metabolic model of Faecalibacterium prausnitzii 1 (metagenomic species pangenome msp_0301). It holds 6 reactions.
The model file names no subsystems; reactions are grouped by the subsystem or pathway that their identifiers have in BiGG, VMH, KEGG or MetaCyc, so a group may be only a fragment of its pathway.

1. D-Xylulose-5-phosphate:formaldehyde glycolaldehydetransferase, EC 2.2.1.3
   Formaldehyde + D-Xylulose5-phosphate → Glyceraldehyde3-phosphate + Glycerone  (cytosol)

2. D-Fructose-1,6-bisphosphate D-glyceraldehyde-3-phosphate-lyase, EC 4.1.2.13
   D-fructose-1,6-bisphosphate ⇌ Glycerone-phosphate + Glyceraldehyde3-phosphate  (cytosol)

3. carbon-monoxide,water:ferredoxin oxidoreductase, EC 1.2.7.4
   H2O + CO + Oxidizedferredoxin ⇌ CO2 + 3 H+ + Reducedferredoxin  (cytosol)

4. rxn07849, EC 1.2.99.5
   H2O + Formylmethanofuran ⇌ Formate + Methanofuran  (cytosol)

5. ATP:D-fructose-6-phosphate 1-phosphotransferase, EC 2.7.1.11
   ATP + D-fructose-6-phosphate → ADP + D-fructose-1,6-bisphosphate  (cytosol)

6. D-Fructose-1,6-bisphosphate 1-phosphohydrolase, EC 3.1.3.11
   H2O + D-fructose-1,6-bisphosphate → Phosphate + H+ + D-fructose-6-phosphate  (cytosol)